Organism: Homo sapiens
Category: Metabolic

## Description
A triglyceride (TG, triacylglycerol, TAG, or triacylglyceride) is an ester derived from glycerol and three fatty acids. Triglycerides are the main constituents of body fat in humans and other animals, as well as vegetable fat. They are also present in the blood to enable the bidirectional transference of adipose fat and blood glucose from the liver, and are a major component of human skin oils. (Wikipedia) De novo biosynthesis of triglycerides is also known as the phosphatidic acid pathway, and it is mainly associated with the liver and adipose tissue. All membrane-localized enzymes are coloured dark green in the image. First, dihydroxyacetone phosphate (or glycerone phosphate) from glycolysis is used by the cytosolic enzyme glycerol-3-phosphate dehydrogenase [NAD(+)] to synthesize sn-glycerol 3-phosphate. Second, the mitochondrial outer membrane enzyme glycerol-3-phosphate acyltransferase esterifies an acyl-group to the sn-1 position of sn-glycerol 3-phosphate to form 1-acyl-sn-glycerol 3-phosphate (lysophosphatidic acid or LPA). The next three steps are localized to the endoplasmic reticulum membrane. The enzyme 1-acyl-sn-glycerol-3-phosphate acyltransferase converts LPA into phosphatidic acid (1,2-diacyl-sn-glycerol 3-phosphate) by esterifying an acyl-group to the sn-2 position of the glycerol backbone. Next, magnesium-dependent phosphatidate phosphatase catalyzes the conversion of phosphatidic acid into diacylglycerol. Last, the enzyme diacylglycerol O-acyltransferase synthesizes triacylglycerol from diacylglycerol and a fatty acyl-CoA.

## Reactions and transport
1. NADH + Dihydroxyacetone phosphate + Hydrogen Ion => NAD + Glycerol 3-phosphate; enzyme: Glycerol-3-phosphate dehydrogenase [NAD(+)], cytoplasmic (GPD1)
2. Nervonoyl-CoA + Glycerol 3-phosphate => Coenzyme A + LPA(24:1(15Z)/0:0); enzyme: Glycerol-3-phosphate acyltransferase 1, mitochondrial (GPAM)
3. Pentadecanoyl-CoA + LPA(24:1(15Z)/0:0) => Coenzyme A + PA(24:1(15Z)/15:0); enzyme: 1-acyl-sn-glycerol-3-phosphate acyltransferase alpha (AGPAT1)
4. Water + PA(24:1(15Z)/15:0) => DG(24:1(15Z)/15:0/0:0) + Phosphate; enzyme: Phosphatidate phosphatase LPIN1 (LPIN1)
5. DG(24:1(15Z)/15:0/0:0) + gamma-Linolenoyl-CoA => Coenzyme A + TG(24:1(15Z)/15:0/18:3(6Z,9Z,12Z)); enzyme: Diacylglycerol O-acyltransferase 1 (DGAT1)

## Linked pathways
Glycolysis via Dihydroxyacetone phosphate

## Proteins
Glycerol-3-phosphate acyltransferase 1, mitochondrial (GPAM, Q9HCL2); Glycerol-3-phosphate dehydrogenase [NAD(+)], cytoplasmic (GPD1, P21695); 1-acyl-sn-glycerol-3-phosphate acyltransferase alpha (AGPAT1, Q99943); Diacylglycerol O-acyltransferase 1 (DGAT1, O75907); Phosphatidate phosphatase LPIN1 (LPIN1, Q14693)

## Metabolites
Coenzyme A; DG(24:1(15Z)/15:0/0:0); Dihydroxyacetone phosphate; Glycerol 3-phosphate; Hydrogen Ion; LPA(24:1(15Z)/0:0); NAD; NADH; Nervonoyl-CoA; PA(24:1(15Z)/15:0); Pentadecanoyl-CoA; Phosphate; TG(24:1(15Z)/15:0/18:3(6Z,9Z,12Z)); Water; gamma-Linolenoyl-CoA

## References
PMID 18238778, PMID 21873652, PMID 16214399, PMID 8944226, PMID 24549054, PMID 7772607, PMID 14702039, PMID 17974005

Pathway: De Novo Triacylglycerol Biosynthesis TG(24:1(15Z)/15:0/18:3(6Z,9Z,12Z)) (SMP0023792, PW024667)